1-acyl-sn-glycerol-3-phosphate acyltransferase alpha (gene AGPAT1, UniProt Q99943, HMDBP01581, locus 6p21.3); also called 1-AGP acyltransferase 1, 1-AGPAT 1, 1-acylglycerol-3-phosphate O-acyltransferase 1, LPAAT-alpha, Lysophosphatidic acid acyltransferase alpha, Protein G15 (part 75 of 96)

Organism: Homo sapiens

Pathways:
De Novo Triacylglycerol Biosynthesis TG(24:1(15Z)/18:1(11Z)/22:6(4Z,7Z,10Z,13Z,16Z,19Z)) (SMP23906); De Novo Triacylglycerol Biosynthesis TG(24:1(15Z)/18:1(11Z)/24:1(15Z)) (SMP23894); De Novo Triacylglycerol Biosynthesis TG(24:1(15Z)/18:1(9Z)/18:2(9Z,12Z)) (SMP23908); De Novo Triacylglycerol Biosynthesis TG(24:1(15Z)/18:1(9Z)/18:3(6Z,9Z,12Z)) (SMP23909); De Novo Triacylglycerol Biosynthesis TG(24:1(15Z)/18:1(9Z)/18:3(9Z,12Z,15Z)) (SMP23914); De Novo Triacylglycerol Biosynthesis TG(24:1(15Z)/18:1(9Z)/18:4(6Z,9Z,12Z,15Z)) (SMP23915); De Novo Triacylglycerol Biosynthesis TG(24:1(15Z)/18:1(9Z)/20:2(11Z,14Z)) (SMP37081); De Novo Triacylglycerol Biosynthesis TG(24:1(15Z)/18:1(9Z)/20:3(8Z,11Z,14Z)) (SMP37082); De Novo Triacylglycerol Biosynthesis TG(24:1(15Z)/18:1(9Z)/20:4(5Z,8Z,11Z,14Z)) (SMP23910); De Novo Triacylglycerol Biosynthesis TG(24:1(15Z)/18:1(9Z)/20:4(8Z,11Z,14Z,17Z)) (SMP23916); De Novo Triacylglycerol Biosynthesis TG(24:1(15Z)/18:1(9Z)/20:5(5Z,8Z,11Z,14Z,17Z)) (SMP23917); De Novo Triacylglycerol Biosynthesis TG(24:1(15Z)/18:1(9Z)/22:2(13Z,16Z)) (SMP23911); De Novo Triacylglycerol Biosynthesis TG(24:1(15Z)/18:1(9Z)/22:4(7Z,10Z,13Z,16Z)) (SMP23912); De Novo Triacylglycerol Biosynthesis TG(24:1(15Z)/18:1(9Z)/22:5(4Z,7Z,10Z,13Z,16Z)) (SMP23913); De Novo Triacylglycerol Biosynthesis TG(24:1(15Z)/18:1(9Z)/22:5(7Z,10Z,13Z,16Z,19Z)) (SMP23918); De Novo Triacylglycerol Biosynthesis TG(24:1(15Z)/18:1(9Z)/22:6(4Z,7Z,10Z,13Z,16Z,19Z)) (SMP23919); De Novo Triacylglycerol Biosynthesis TG(24:1(15Z)/18:1(9Z)/24:1(15Z)) (SMP23907); De Novo Triacylglycerol Biosynthesis TG(24:1(15Z)/18:2(9Z,12Z)/18:2(9Z,12Z)) (SMP23973); De Novo Triacylglycerol Biosynthesis TG(24:1(15Z)/18:2(9Z,12Z)/18:3(6Z,9Z,12Z)) (SMP23974); De Novo Triacylglycerol Biosynthesis TG(24:1(15Z)/18:2(9Z,12Z)/18:3(9Z,12Z,15Z)) (SMP23979); De Novo Triacylglycerol Biosynthesis TG(24:1(15Z)/18:2(9Z,12Z)/18:4(6Z,9Z,12Z,15Z)) (SMP23980); De Novo Triacylglycerol Biosynthesis TG(24:1(15Z)/18:2(9Z,12Z)/20:2(11Z,14Z)) (SMP37083); De Novo Triacylglycerol Biosynthesis TG(24:1(15Z)/18:2(9Z,12Z)/20:3(8Z,11Z,14Z)) (SMP37084); De Novo Triacylglycerol Biosynthesis TG(24:1(15Z)/18:2(9Z,12Z)/20:4(5Z,8Z,11Z,14Z)) (SMP23975); De Novo Triacylglycerol Biosynthesis TG(24:1(15Z)/18:2(9Z,12Z)/20:4(8Z,11Z,14Z,17Z)) (SMP23981); De Novo Triacylglycerol Biosynthesis TG(24:1(15Z)/18:2(9Z,12Z)/20:5(5Z,8Z,11Z,14Z,17Z)) (SMP23982); De Novo Triacylglycerol Biosynthesis TG(24:1(15Z)/18:2(9Z,12Z)/22:2(13Z,16Z)) (SMP23976); De Novo Triacylglycerol Biosynthesis TG(24:1(15Z)/18:2(9Z,12Z)/22:4(7Z,10Z,13Z,16Z)) (SMP23977); De Novo Triacylglycerol Biosynthesis TG(24:1(15Z)/18:2(9Z,12Z)/22:5(4Z,7Z,10Z,13Z,16Z)) (SMP23978); De Novo Triacylglycerol Biosynthesis TG(24:1(15Z)/18:2(9Z,12Z)/22:5(7Z,10Z,13Z,16Z,19Z)) (SMP23983); De Novo Triacylglycerol Biosynthesis TG(24:1(15Z)/18:2(9Z,12Z)/22:6(4Z,7Z,10Z,13Z,16Z,19Z)) (SMP23984); De Novo Triacylglycerol Biosynthesis TG(24:1(15Z)/18:2(9Z,12Z)/24:1(15Z)) (SMP23972); De Novo Triacylglycerol Biosynthesis TG(24:1(15Z)/18:3(6Z,9Z,12Z)/18:2(9Z,12Z)) (SMP23986); De Novo Triacylglycerol Biosynthesis TG(24:1(15Z)/18:3(6Z,9Z,12Z)/18:3(6Z,9Z,12Z)) (SMP23987); De Novo Triacylglycerol Biosynthesis TG(24:1(15Z)/18:3(6Z,9Z,12Z)/18:3(9Z,12Z,15Z)) (SMP23992); De Novo Triacylglycerol Biosynthesis TG(24:1(15Z)/18:3(6Z,9Z,12Z)/18:4(6Z,9Z,12Z,15Z)) (SMP23993); De Novo Triacylglycerol Biosynthesis TG(24:1(15Z)/18:3(6Z,9Z,12Z)/20:2(11Z,14Z)) (SMP37085); De Novo Triacylglycerol Biosynthesis TG(24:1(15Z)/18:3(6Z,9Z,12Z)/20:3(8Z,11Z,14Z)) (SMP37086); De Novo Triacylglycerol Biosynthesis TG(24:1(15Z)/18:3(6Z,9Z,12Z)/20:4(5Z,8Z,11Z,14Z)) (SMP23988); De Novo Triacylglycerol Biosynthesis TG(24:1(15Z)/18:3(6Z,9Z,12Z)/20:4(8Z,11Z,14Z,17Z)) (SMP23994); De Novo Triacylglycerol Biosynthesis TG(24:1(15Z)/18:3(6Z,9Z,12Z)/20:5(5Z,8Z,11Z,14Z,17Z)) (SMP23995); De Novo Triacylglycerol Biosynthesis TG(24:1(15Z)/18:3(6Z,9Z,12Z)/22:2(13Z,16Z)) (SMP23989); De Novo Triacylglycerol Biosynthesis TG(24:1(15Z)/18:3(6Z,9Z,12Z)/22:4(7Z,10Z,13Z,16Z)) (SMP23990); De Novo Triacylglycerol Biosynthesis TG(24:1(15Z)/18:3(6Z,9Z,12Z)/22:5(4Z,7Z,10Z,13Z,16Z)) (SMP23991); De Novo Triacylglycerol Biosynthesis TG(24:1(15Z)/18:3(6Z,9Z,12Z)/22:5(7Z,10Z,13Z,16Z,19Z)) (SMP23996); De Novo Triacylglycerol Biosynthesis TG(24:1(15Z)/18:3(6Z,9Z,12Z)/22:6(4Z,7Z,10Z,13Z,16Z,19Z)) (SMP23997); De Novo Triacylglycerol Biosynthesis TG(24:1(15Z)/18:3(6Z,9Z,12Z)/24:1(15Z)) (SMP23985); De Novo Triacylglycerol Biosynthesis TG(24:1(15Z)/18:3(9Z,12Z,15Z)/18:2(9Z,12Z)) (SMP24051); De Novo Triacylglycerol Biosynthesis TG(24:1(15Z)/18:3(9Z,12Z,15Z)/18:3(6Z,9Z,12Z)) (SMP24052); De Novo Triacylglycerol Biosynthesis TG(24:1(15Z)/18:3(9Z,12Z,15Z)/18:3(9Z,12Z,15Z)) (SMP24057); De Novo Triacylglycerol Biosynthesis TG(24:1(15Z)/18:3(9Z,12Z,15Z)/18:4(6Z,9Z,12Z,15Z)) (SMP24058); De Novo Triacylglycerol Biosynthesis TG(24:1(15Z)/18:3(9Z,12Z,15Z)/20:2(11Z,14Z)) (SMP37087); De Novo Triacylglycerol Biosynthesis TG(24:1(15Z)/18:3(9Z,12Z,15Z)/20:3(8Z,11Z,14Z)) (SMP37088); De Novo Triacylglycerol Biosynthesis TG(24:1(15Z)/18:3(9Z,12Z,15Z)/20:4(5Z,8Z,11Z,14Z)) (SMP24053); De Novo Triacylglycerol Biosynthesis TG(24:1(15Z)/18:3(9Z,12Z,15Z)/20:4(8Z,11Z,14Z,17Z)) (SMP24059); De Novo Triacylglycerol Biosynthesis TG(24:1(15Z)/18:3(9Z,12Z,15Z)/20:5(5Z,8Z,11Z,14Z,17Z)) (SMP24060); De Novo Triacylglycerol Biosynthesis TG(24:1(15Z)/18:3(9Z,12Z,15Z)/22:2(13Z,16Z)) (SMP24054); De Novo Triacylglycerol Biosynthesis TG(24:1(15Z)/18:3(9Z,12Z,15Z)/22:4(7Z,10Z,13Z,16Z)) (SMP24055); De Novo Triacylglycerol Biosynthesis TG(24:1(15Z)/18:3(9Z,12Z,15Z)/22:5(4Z,7Z,10Z,13Z,16Z)) (SMP24056); De Novo Triacylglycerol Biosynthesis TG(24:1(15Z)/18:3(9Z,12Z,15Z)/22:5(7Z,10Z,13Z,16Z,19Z)) (SMP24061); De Novo Triacylglycerol Biosynthesis TG(24:1(15Z)/18:3(9Z,12Z,15Z)/22:6(4Z,7Z,10Z,13Z,16Z,19Z)) (SMP24062); De Novo Triacylglycerol Biosynthesis TG(24:1(15Z)/18:3(9Z,12Z,15Z)/24:1(15Z)) (SMP24050); De Novo Triacylglycerol Biosynthesis TG(24:1(15Z)/18:4(6Z,9Z,12Z,15Z)/18:2(9Z,12Z)) (SMP24064); De Novo Triacylglycerol Biosynthesis TG(24:1(15Z)/18:4(6Z,9Z,12Z,15Z)/18:3(6Z,9Z,12Z)) (SMP24065); De Novo Triacylglycerol Biosynthesis TG(24:1(15Z)/18:4(6Z,9Z,12Z,15Z)/18:3(9Z,12Z,15Z)) (SMP24070); De Novo Triacylglycerol Biosynthesis TG(24:1(15Z)/18:4(6Z,9Z,12Z,15Z)/18:4(6Z,9Z,12Z,15Z)) (SMP24071); De Novo Triacylglycerol Biosynthesis TG(24:1(15Z)/18:4(6Z,9Z,12Z,15Z)/20:2(11Z,14Z)) (SMP37089); De Novo Triacylglycerol Biosynthesis TG(24:1(15Z)/18:4(6Z,9Z,12Z,15Z)/20:3(8Z,11Z,14Z)) (SMP37090); De Novo Triacylglycerol Biosynthesis TG(24:1(15Z)/18:4(6Z,9Z,12Z,15Z)/20:4(5Z,8Z,11Z,14Z)) (SMP24066); De Novo Triacylglycerol Biosynthesis TG(24:1(15Z)/18:4(6Z,9Z,12Z,15Z)/20:4(8Z,11Z,14Z,17Z)) (SMP24072); De Novo Triacylglycerol Biosynthesis TG(24:1(15Z)/18:4(6Z,9Z,12Z,15Z)/20:5(5Z,8Z,11Z,14Z,17Z)) (SMP24073); De Novo Triacylglycerol Biosynthesis TG(24:1(15Z)/18:4(6Z,9Z,12Z,15Z)/22:2(13Z,16Z)) (SMP24067); De Novo Triacylglycerol Biosynthesis TG(24:1(15Z)/18:4(6Z,9Z,12Z,15Z)/22:4(7Z,10Z,13Z,16Z)) (SMP24068); De Novo Triacylglycerol Biosynthesis TG(24:1(15Z)/18:4(6Z,9Z,12Z,15Z)/22:5(4Z,7Z,10Z,13Z,16Z)) (SMP24069); De Novo Triacylglycerol Biosynthesis TG(24:1(15Z)/18:4(6Z,9Z,12Z,15Z)/22:5(7Z,10Z,13Z,16Z,19Z)) (SMP24074); De Novo Triacylglycerol Biosynthesis TG(24:1(15Z)/18:4(6Z,9Z,12Z,15Z)/22:6(4Z,7Z,10Z,13Z,16Z,19Z)) (SMP24075); De Novo Triacylglycerol Biosynthesis TG(24:1(15Z)/18:4(6Z,9Z,12Z,15Z)/24:1(15Z)) (SMP24063); De Novo Triacylglycerol Biosynthesis TG(24:1(15Z)/20:0/18:2(9Z,12Z)) (SMP23830); De Novo Triacylglycerol Biosynthesis TG(24:1(15Z)/20:0/18:3(6Z,9Z,12Z)) (SMP23831); De Novo Triacylglycerol Biosynthesis TG(24:1(15Z)/20:0/18:3(9Z,12Z,15Z)) (SMP23836); De Novo Triacylglycerol Biosynthesis TG(24:1(15Z)/20:0/18:4(6Z,9Z,12Z,15Z)) (SMP23837); De Novo Triacylglycerol Biosynthesis TG(24:1(15Z)/20:0/20:2(11Z,14Z)) (SMP37091); De Novo Triacylglycerol Biosynthesis TG(24:1(15Z)/20:0/20:3(8Z,11Z,14Z)) (SMP37092); De Novo Triacylglycerol Biosynthesis TG(24:1(15Z)/20:0/20:4(5Z,8Z,11Z,14Z)) (SMP23832); De Novo Triacylglycerol Biosynthesis TG(24:1(15Z)/20:0/20:4(8Z,11Z,14Z,17Z)) (SMP23838); De Novo Triacylglycerol Biosynthesis TG(24:1(15Z)/20:0/20:5(5Z,8Z,11Z,14Z,17Z)) (SMP23839); De Novo Triacylglycerol Biosynthesis TG(24:1(15Z)/20:0/22:2(13Z,16Z)) (SMP23833); De Novo Triacylglycerol Biosynthesis TG(24:1(15Z)/20:0/22:4(7Z,10Z,13Z,16Z)) (SMP23834); De Novo Triacylglycerol Biosynthesis TG(24:1(15Z)/20:0/22:5(4Z,7Z,10Z,13Z,16Z)) (SMP23835); De Novo Triacylglycerol Biosynthesis TG(24:1(15Z)/20:0/22:5(7Z,10Z,13Z,16Z,19Z)) (SMP23840); De Novo Triacylglycerol Biosynthesis TG(24:1(15Z)/20:0/22:6(4Z,7Z,10Z,13Z,16Z,19Z)) (SMP23841); De Novo Triacylglycerol Biosynthesis TG(24:1(15Z)/20:0/24:1(15Z)) (SMP23829); De Novo Triacylglycerol Biosynthesis TG(24:1(15Z)/20:1(11Z)/18:2(9Z,12Z)) (SMP23921); De Novo Triacylglycerol Biosynthesis TG(24:1(15Z)/20:1(11Z)/18:3(6Z,9Z,12Z)) (SMP23922); De Novo Triacylglycerol Biosynthesis TG(24:1(15Z)/20:1(11Z)/18:3(9Z,12Z,15Z)) (SMP23927); De Novo Triacylglycerol Biosynthesis TG(24:1(15Z)/20:1(11Z)/18:4(6Z,9Z,12Z,15Z)) (SMP23928); De Novo Triacylglycerol Biosynthesis TG(24:1(15Z)/20:1(11Z)/20:2(11Z,14Z)) (SMP37093); De Novo Triacylglycerol Biosynthesis TG(24:1(15Z)/20:1(11Z)/20:3(8Z,11Z,14Z)) (SMP37094); De Novo Triacylglycerol Biosynthesis TG(24:1(15Z)/20:1(11Z)/20:4(5Z,8Z,11Z,14Z)) (SMP23923); De Novo Triacylglycerol Biosynthesis TG(24:1(15Z)/20:1(11Z)/20:4(8Z,11Z,14Z,17Z)) (SMP23929); De Novo Triacylglycerol Biosynthesis TG(24:1(15Z)/20:1(11Z)/20:5(5Z,8Z,11Z,14Z,17Z)) (SMP23930); De Novo Triacylglycerol Biosynthesis TG(24:1(15Z)/20:1(11Z)/22:2(13Z,16Z)) (SMP23924); De Novo Triacylglycerol Biosynthesis TG(24:1(15Z)/20:1(11Z)/22:4(7Z,10Z,13Z,16Z)) (SMP23925); De Novo Triacylglycerol Biosynthesis TG(24:1(15Z)/20:1(11Z)/22:5(4Z,7Z,10Z,13Z,16Z)) (SMP23926); De Novo Triacylglycerol Biosynthesis TG(24:1(15Z)/20:1(11Z)/22:5(7Z,10Z,13Z,16Z,19Z)) (SMP23931); De Novo Triacylglycerol Biosynthesis TG(24:1(15Z)/20:1(11Z)/22:6(4Z,7Z,10Z,13Z,16Z,19Z)) (SMP23932); De Novo Triacylglycerol Biosynthesis TG(24:1(15Z)/20:1(11Z)/24:1(15Z)) (SMP23920); De Novo Triacylglycerol Biosynthesis TG(24:1(15Z)/20:2(11Z,14Z)/18:2(9Z,12Z)) (SMP37095); De Novo Triacylglycerol Biosynthesis TG(24:1(15Z)/20:2(11Z,14Z)/18:3(6Z,9Z,12Z)) (SMP37096); De Novo Triacylglycerol Biosynthesis TG(24:1(15Z)/20:2(11Z,14Z)/18:3(9Z,12Z,15Z)) (SMP37097); De Novo Triacylglycerol Biosynthesis TG(24:1(15Z)/20:2(11Z,14Z)/18:4(6Z,9Z,12Z,15Z)) (SMP37098); De Novo Triacylglycerol Biosynthesis TG(24:1(15Z)/20:2(11Z,14Z)/20:2(11Z,14Z)) (SMP37099); De Novo Triacylglycerol Biosynthesis TG(24:1(15Z)/20:2(11Z,14Z)/20:3(8Z,11Z,14Z)) (SMP37100); De Novo Triacylglycerol Biosynthesis TG(24:1(15Z)/20:2(11Z,14Z)/20:4(5Z,8Z,11Z,14Z)) (SMP37101); De Novo Triacylglycerol Biosynthesis TG(24:1(15Z)/20:2(11Z,14Z)/20:4(8Z,11Z,14Z,17Z)) (SMP37102); De Novo Triacylglycerol Biosynthesis TG(24:1(15Z)/20:2(11Z,14Z)/20:5(5Z,8Z,11Z,14Z,17Z)) (SMP37103); De Novo Triacylglycerol Biosynthesis TG(24:1(15Z)/20:2(11Z,14Z)/22:2(13Z,16Z)) (SMP37104); De Novo Triacylglycerol Biosynthesis TG(24:1(15Z)/20:2(11Z,14Z)/22:4(7Z,10Z,13Z,16Z)) (SMP37105); De Novo Triacylglycerol Biosynthesis TG(24:1(15Z)/20:2(11Z,14Z)/22:5(4Z,7Z,10Z,13Z,16Z)) (SMP37106); De Novo Triacylglycerol Biosynthesis TG(24:1(15Z)/20:2(11Z,14Z)/22:5(7Z,10Z,13Z,16Z,19Z)) (SMP37107); De Novo Triacylglycerol Biosynthesis TG(24:1(15Z)/20:2(11Z,14Z)/22:6(4Z,7Z,10Z,13Z,16Z,19Z)) (SMP37108); De Novo Triacylglycerol Biosynthesis TG(24:1(15Z)/20:2(11Z,14Z)/24:1(15Z)) (SMP37109); De Novo Triacylglycerol Biosynthesis TG(24:1(15Z)/20:3(5Z,8Z,11Z)/18:2(9Z,12Z)) (SMP23934); De Novo Triacylglycerol Biosynthesis TG(24:1(15Z)/20:3(5Z,8Z,11Z)/18:3(6Z,9Z,12Z)) (SMP23935); De Novo Triacylglycerol Biosynthesis TG(24:1(15Z)/20:3(5Z,8Z,11Z)/18:3(9Z,12Z,15Z)) (SMP23940); De Novo Triacylglycerol Biosynthesis TG(24:1(15Z)/20:3(5Z,8Z,11Z)/18:4(6Z,9Z,12Z,15Z)) (SMP23941); De Novo Triacylglycerol Biosynthesis TG(24:1(15Z)/20:3(5Z,8Z,11Z)/20:2(11Z,14Z)) (SMP37110); De Novo Triacylglycerol Biosynthesis TG(24:1(15Z)/20:3(5Z,8Z,11Z)/20:3(8Z,11Z,14Z)) (SMP37111); De Novo Triacylglycerol Biosynthesis TG(24:1(15Z)/20:3(5Z,8Z,11Z)/20:4(5Z,8Z,11Z,14Z)) (SMP23936); De Novo Triacylglycerol Biosynthesis TG(24:1(15Z)/20:3(5Z,8Z,11Z)/20:4(8Z,11Z,14Z,17Z)) (SMP23942); De Novo Triacylglycerol Biosynthesis TG(24:1(15Z)/20:3(5Z,8Z,11Z)/20:5(5Z,8Z,11Z,14Z,17Z)) (SMP23943); De Novo Triacylglycerol Biosynthesis TG(24:1(15Z)/20:3(5Z,8Z,11Z)/22:2(13Z,16Z)) (SMP23937); De Novo Triacylglycerol Biosynthesis TG(24:1(15Z)/20:3(5Z,8Z,11Z)/22:4(7Z,10Z,13Z,16Z)) (SMP23938); De Novo Triacylglycerol Biosynthesis TG(24:1(15Z)/20:3(5Z,8Z,11Z)/22:5(4Z,7Z,10Z,13Z,16Z)) (SMP23939); De Novo Triacylglycerol Biosynthesis TG(24:1(15Z)/20:3(5Z,8Z,11Z)/22:5(7Z,10Z,13Z,16Z,19Z)) (SMP23944); De Novo Triacylglycerol Biosynthesis TG(24:1(15Z)/20:3(5Z,8Z,11Z)/22:6(4Z,7Z,10Z,13Z,16Z,19Z)) (SMP23945); De Novo Triacylglycerol Biosynthesis TG(24:1(15Z)/20:3(5Z,8Z,11Z)/24:1(15Z)) (SMP23933); De Novo Triacylglycerol Biosynthesis TG(24:1(15Z)/20:3(8Z,11Z,14Z)/18:2(9Z,12Z)) (SMP37112); De Novo Triacylglycerol Biosynthesis TG(24:1(15Z)/20:3(8Z,11Z,14Z)/18:3(6Z,9Z,12Z)) (SMP37113); De Novo Triacylglycerol Biosynthesis TG(24:1(15Z)/20:3(8Z,11Z,14Z)/18:3(9Z,12Z,15Z)) (SMP37114); De Novo Triacylglycerol Biosynthesis TG(24:1(15Z)/20:3(8Z,11Z,14Z)/18:4(6Z,9Z,12Z,15Z)) (SMP37115); De Novo Triacylglycerol Biosynthesis TG(24:1(15Z)/20:3(8Z,11Z,14Z)/20:2(11Z,14Z)) (SMP37116); De Novo Triacylglycerol Biosynthesis TG(24:1(15Z)/20:3(8Z,11Z,14Z)/20:3(8Z,11Z,14Z)) (SMP37117); De Novo Triacylglycerol Biosynthesis TG(24:1(15Z)/20:3(8Z,11Z,14Z)/20:4(5Z,8Z,11Z,14Z)) (SMP37118); De Novo Triacylglycerol Biosynthesis TG(24:1(15Z)/20:3(8Z,11Z,14Z)/20:4(8Z,11Z,14Z,17Z)) (SMP37119); De Novo Triacylglycerol Biosynthesis TG(24:1(15Z)/20:3(8Z,11Z,14Z)/20:5(5Z,8Z,11Z,14Z,17Z)) (SMP37120); De Novo Triacylglycerol Biosynthesis TG(24:1(15Z)/20:3(8Z,11Z,14Z)/22:2(13Z,16Z)) (SMP37121); De Novo Triacylglycerol Biosynthesis TG(24:1(15Z)/20:3(8Z,11Z,14Z)/22:4(7Z,10Z,13Z,16Z)) (SMP37122); De Novo Triacylglycerol Biosynthesis TG(24:1(15Z)/20:3(8Z,11Z,14Z)/22:5(4Z,7Z,10Z,13Z,16Z)) (SMP37123); De Novo Triacylglycerol Biosynthesis TG(24:1(15Z)/20:3(8Z,11Z,14Z)/22:5(7Z,10Z,13Z,16Z,19Z)) (SMP37124); De Novo Triacylglycerol Biosynthesis TG(24:1(15Z)/20:3(8Z,11Z,14Z)/22:6(4Z,7Z,10Z,13Z,16Z,19Z)) (SMP37125); De Novo Triacylglycerol Biosynthesis TG(24:1(15Z)/20:3(8Z,11Z,14Z)/24:1(15Z)) (SMP37126); De Novo Triacylglycerol Biosynthesis TG(24:1(15Z)/20:4(5Z,8Z,11Z,14Z)/18:2(9Z,12Z)) (SMP23999); De Novo Triacylglycerol Biosynthesis TG(24:1(15Z)/20:4(5Z,8Z,11Z,14Z)/18:3(6Z,9Z,12Z)) (SMP24000); De Novo Triacylglycerol Biosynthesis TG(24:1(15Z)/20:4(5Z,8Z,11Z,14Z)/18:3(9Z,12Z,15Z)) (SMP24005); De Novo Triacylglycerol Biosynthesis TG(24:1(15Z)/20:4(5Z,8Z,11Z,14Z)/18:4(6Z,9Z,12Z,15Z)) (SMP24006); De Novo Triacylglycerol Biosynthesis TG(24:1(15Z)/20:4(5Z,8Z,11Z,14Z)/20:2(11Z,14Z)) (SMP37127); De Novo Triacylglycerol Biosynthesis TG(24:1(15Z)/20:4(5Z,8Z,11Z,14Z)/20:3(8Z,11Z,14Z)) (SMP37128); De Novo Triacylglycerol Biosynthesis TG(24:1(15Z)/20:4(5Z,8Z,11Z,14Z)/20:4(5Z,8Z,11Z,14Z)) (SMP24001); De Novo Triacylglycerol Biosynthesis TG(24:1(15Z)/20:4(5Z,8Z,11Z,14Z)/20:4(8Z,11Z,14Z,17Z)) (SMP24007); De Novo Triacylglycerol Biosynthesis TG(24:1(15Z)/20:4(5Z,8Z,11Z,14Z)/20:5(5Z,8Z,11Z,14Z,17Z)) (SMP24008); De Novo Triacylglycerol Biosynthesis TG(24:1(15Z)/20:4(5Z,8Z,11Z,14Z)/22:2(13Z,16Z)) (SMP24002); De Novo Triacylglycerol Biosynthesis TG(24:1(15Z)/20:4(5Z,8Z,11Z,14Z)/22:4(7Z,10Z,13Z,16Z)) (SMP24003); De Novo Triacylglycerol Biosynthesis TG(24:1(15Z)/20:4(5Z,8Z,11Z,14Z)/22:5(4Z,7Z,10Z,13Z,16Z)) (SMP24004); De Novo Triacylglycerol Biosynthesis TG(24:1(15Z)/20:4(5Z,8Z,11Z,14Z)/22:5(7Z,10Z,13Z,16Z,19Z)) (SMP24009); De Novo Triacylglycerol Biosynthesis TG(24:1(15Z)/20:4(5Z,8Z,11Z,14Z)/22:6(4Z,7Z,10Z,13Z,16Z,19Z)) (SMP24010); De Novo Triacylglycerol Biosynthesis TG(24:1(15Z)/20:4(5Z,8Z,11Z,14Z)/24:1(15Z)) (SMP23998); De Novo Triacylglycerol Biosynthesis TG(24:1(15Z)/20:4(8Z,11Z,14Z,17Z)/18:2(9Z,12Z)) (SMP24077); De Novo Triacylglycerol Biosynthesis TG(24:1(15Z)/20:4(8Z,11Z,14Z,17Z)/18:3(6Z,9Z,12Z)) (SMP24078); De Novo Triacylglycerol Biosynthesis TG(24:1(15Z)/20:4(8Z,11Z,14Z,17Z)/18:3(9Z,12Z,15Z)) (SMP24083); De Novo Triacylglycerol Biosynthesis TG(24:1(15Z)/20:4(8Z,11Z,14Z,17Z)/18:4(6Z,9Z,12Z,15Z)) (SMP24084); De Novo Triacylglycerol Biosynthesis TG(24:1(15Z)/20:4(8Z,11Z,14Z,17Z)/20:2(11Z,14Z)) (SMP37129); De Novo Triacylglycerol Biosynthesis TG(24:1(15Z)/20:4(8Z,11Z,14Z,17Z)/20:3(8Z,11Z,14Z)) (SMP37130); De Novo Triacylglycerol Biosynthesis TG(24:1(15Z)/20:4(8Z,11Z,14Z,17Z)/20:4(5Z,8Z,11Z,14Z)) (SMP24079); De Novo Triacylglycerol Biosynthesis TG(24:1(15Z)/20:4(8Z,11Z,14Z,17Z)/20:4(8Z,11Z,14Z,17Z)) (SMP24085); De Novo Triacylglycerol Biosynthesis TG(24:1(15Z)/20:4(8Z,11Z,14Z,17Z)/20:5(5Z,8Z,11Z,14Z,17Z)) (SMP24086); De Novo Triacylglycerol Biosynthesis TG(24:1(15Z)/20:4(8Z,11Z,14Z,17Z)/22:2(13Z,16Z)) (SMP24080); De Novo Triacylglycerol Biosynthesis TG(24:1(15Z)/20:4(8Z,11Z,14Z,17Z)/22:4(7Z,10Z,13Z,16Z)) (SMP24081); De Novo Triacylglycerol Biosynthesis TG(24:1(15Z)/20:4(8Z,11Z,14Z,17Z)/22:5(4Z,7Z,10Z,13Z,16Z)) (SMP24082); De Novo Triacylglycerol Biosynthesis TG(24:1(15Z)/20:4(8Z,11Z,14Z,17Z)/22:5(7Z,10Z,13Z,16Z,19Z)) (SMP24087); De Novo Triacylglycerol Biosynthesis TG(24:1(15Z)/20:4(8Z,11Z,14Z,17Z)/22:6(4Z,7Z,10Z,13Z,16Z,19Z)) (SMP24088); De Novo Triacylglycerol Biosynthesis TG(24:1(15Z)/20:4(8Z,11Z,14Z,17Z)/24:1(15Z)) (SMP24076); De Novo Triacylglycerol Biosynthesis TG(24:1(15Z)/20:5(5Z,8Z,11Z,14Z,17Z)/18:2(9Z,12Z)) (SMP24090); De Novo Triacylglycerol Biosynthesis TG(24:1(15Z)/20:5(5Z,8Z,11Z,14Z,17Z)/18:3(6Z,9Z,12Z)) (SMP24091); De Novo Triacylglycerol Biosynthesis TG(24:1(15Z)/20:5(5Z,8Z,11Z,14Z,17Z)/18:3(9Z,12Z,15Z)) (SMP24096); De Novo Triacylglycerol Biosynthesis TG(24:1(15Z)/20:5(5Z,8Z,11Z,14Z,17Z)/18:4(6Z,9Z,12Z,15Z)) (SMP24097); De Novo Triacylglycerol Biosynthesis TG(24:1(15Z)/20:5(5Z,8Z,11Z,14Z,17Z)/20:2(11Z,14Z)) (SMP37131); De Novo Triacylglycerol Biosynthesis TG(24:1(15Z)/20:5(5Z,8Z,11Z,14Z,17Z)/20:3(8Z,11Z,14Z)) (SMP37132); De Novo Triacylglycerol Biosynthesis TG(24:1(15Z)/20:5(5Z,8Z,11Z,14Z,17Z)/20:4(5Z,8Z,11Z,14Z)) (SMP24092); De Novo Triacylglycerol Biosynthesis TG(24:1(15Z)/20:5(5Z,8Z,11Z,14Z,17Z)/20:4(8Z,11Z,14Z,17Z)) (SMP24098); De Novo Triacylglycerol Biosynthesis TG(24:1(15Z)/20:5(5Z,8Z,11Z,14Z,17Z)/20:5(5Z,8Z,11Z,14Z,17Z)) (SMP24099); De Novo Triacylglycerol Biosynthesis TG(24:1(15Z)/20:5(5Z,8Z,11Z,14Z,17Z)/22:2(13Z,16Z)) (SMP24093); De Novo Triacylglycerol Biosynthesis TG(24:1(15Z)/20:5(5Z,8Z,11Z,14Z,17Z)/22:4(7Z,10Z,13Z,16Z)) (SMP24094); De Novo Triacylglycerol Biosynthesis TG(24:1(15Z)/20:5(5Z,8Z,11Z,14Z,17Z)/22:5(4Z,7Z,10Z,13Z,16Z)) (SMP24095); De Novo Triacylglycerol Biosynthesis TG(24:1(15Z)/20:5(5Z,8Z,11Z,14Z,17Z)/22:5(7Z,10Z,13Z,16Z,19Z)) (SMP24100); De Novo Triacylglycerol Biosynthesis TG(24:1(15Z)/20:5(5Z,8Z,11Z,14Z,17Z)/22:6(4Z,7Z,10Z,13Z,16Z,19Z)) (SMP24101); De Novo Triacylglycerol Biosynthesis TG(24:1(15Z)/20:5(5Z,8Z,11Z,14Z,17Z)/24:1(15Z)) (SMP24089); De Novo Triacylglycerol Biosynthesis TG(24:1(15Z)/22:0/18:2(9Z,12Z)) (SMP23843); De Novo Triacylglycerol Biosynthesis TG(24:1(15Z)/22:0/18:3(6Z,9Z,12Z)) (SMP23844); De Novo Triacylglycerol Biosynthesis TG(24:1(15Z)/22:0/18:3(9Z,12Z,15Z)) (SMP23849); De Novo Triacylglycerol Biosynthesis TG(24:1(15Z)/22:0/18:4(6Z,9Z,12Z,15Z)) (SMP23850); De Novo Triacylglycerol Biosynthesis TG(24:1(15Z)/22:0/20:2(11Z,14Z)) (SMP37133); De Novo Triacylglycerol Biosynthesis TG(24:1(15Z)/22:0/20:3(8Z,11Z,14Z)) (SMP37134); De Novo Triacylglycerol Biosynthesis TG(24:1(15Z)/22:0/20:4(5Z,8Z,11Z,14Z)) (SMP23845); De Novo Triacylglycerol Biosynthesis TG(24:1(15Z)/22:0/20:4(8Z,11Z,14Z,17Z)) (SMP23851); De Novo Triacylglycerol Biosynthesis TG(24:1(15Z)/22:0/20:5(5Z,8Z,11Z,14Z,17Z)) (SMP23852); De Novo Triacylglycerol Biosynthesis TG(24:1(15Z)/22:0/22:2(13Z,16Z)) (SMP23846); De Novo Triacylglycerol Biosynthesis TG(24:1(15Z)/22:0/22:4(7Z,10Z,13Z,16Z)) (SMP23847); De Novo Triacylglycerol Biosynthesis TG(24:1(15Z)/22:0/22:5(4Z,7Z,10Z,13Z,16Z)) (SMP23848); De Novo Triacylglycerol Biosynthesis TG(24:1(15Z)/22:0/22:5(7Z,10Z,13Z,16Z,19Z)) (SMP23853); De Novo Triacylglycerol Biosynthesis TG(24:1(15Z)/22:0/22:6(4Z,7Z,10Z,13Z,16Z,19Z)) (SMP23854); De Novo Triacylglycerol Biosynthesis TG(24:1(15Z)/22:0/24:1(15Z)) (SMP23842); De Novo Triacylglycerol Biosynthesis TG(24:1(15Z)/22:1(13Z)/18:2(9Z,12Z)) (SMP23947); De Novo Triacylglycerol Biosynthesis TG(24:1(15Z)/22:1(13Z)/18:3(6Z,9Z,12Z)) (SMP23948); De Novo Triacylglycerol Biosynthesis TG(24:1(15Z)/22:1(13Z)/18:3(9Z,12Z,15Z)) (SMP23953); De Novo Triacylglycerol Biosynthesis TG(24:1(15Z)/22:1(13Z)/18:4(6Z,9Z,12Z,15Z)) (SMP23954); De Novo Triacylglycerol Biosynthesis TG(24:1(15Z)/22:1(13Z)/20:2(11Z,14Z)) (SMP37135); De Novo Triacylglycerol Biosynthesis TG(24:1(15Z)/22:1(13Z)/20:3(8Z,11Z,14Z)) (SMP37136); De Novo Triacylglycerol Biosynthesis TG(24:1(15Z)/22:1(13Z)/20:4(5Z,8Z,11Z,14Z)) (SMP23949); De Novo Triacylglycerol Biosynthesis TG(24:1(15Z)/22:1(13Z)/20:4(8Z,11Z,14Z,17Z)) (SMP23955); De Novo Triacylglycerol Biosynthesis TG(24:1(15Z)/22:1(13Z)/20:5(5Z,8Z,11Z,14Z,17Z)) (SMP23956); De Novo Triacylglycerol Biosynthesis TG(24:1(15Z)/22:1(13Z)/22:2(13Z,16Z)) (SMP23950); De Novo Triacylglycerol Biosynthesis TG(24:1(15Z)/22:1(13Z)/22:4(7Z,10Z,13Z,16Z)) (SMP23951); De Novo Triacylglycerol Biosynthesis TG(24:1(15Z)/22:1(13Z)/22:5(4Z,7Z,10Z,13Z,16Z)) (SMP23952); De Novo Triacylglycerol Biosynthesis TG(24:1(15Z)/22:1(13Z)/22:5(7Z,10Z,13Z,16Z,19Z)) (SMP23957); De Novo Triacylglycerol Biosynthesis TG(24:1(15Z)/22:1(13Z)/22:6(4Z,7Z,10Z,13Z,16Z,19Z)) (SMP23958); De Novo Triacylglycerol Biosynthesis TG(24:1(15Z)/22:1(13Z)/24:1(15Z)) (SMP23946); De Novo Triacylglycerol Biosynthesis TG(24:1(15Z)/22:2(13Z,16Z)/18:2(9Z,12Z)) (SMP24012); De Novo Triacylglycerol Biosynthesis TG(24:1(15Z)/22:2(13Z,16Z)/18:3(6Z,9Z,12Z)) (SMP24013); De Novo Triacylglycerol Biosynthesis TG(24:1(15Z)/22:2(13Z,16Z)/18:3(9Z,12Z,15Z)) (SMP24018); De Novo Triacylglycerol Biosynthesis TG(24:1(15Z)/22:2(13Z,16Z)/18:4(6Z,9Z,12Z,15Z)) (SMP24019); De Novo Triacylglycerol Biosynthesis TG(24:1(15Z)/22:2(13Z,16Z)/20:2(11Z,14Z)) (SMP37137); De Novo Triacylglycerol Biosynthesis TG(24:1(15Z)/22:2(13Z,16Z)/20:3(8Z,11Z,14Z)) (SMP37138); De Novo Triacylglycerol Biosynthesis TG(24:1(15Z)/22:2(13Z,16Z)/20:4(5Z,8Z,11Z,14Z)) (SMP24014); De Novo Triacylglycerol Biosynthesis TG(24:1(15Z)/22:2(13Z,16Z)/20:4(8Z,11Z,14Z,17Z)) (SMP24020); De Novo Triacylglycerol Biosynthesis TG(24:1(15Z)/22:2(13Z,16Z)/20:5(5Z,8Z,11Z,14Z,17Z)) (SMP24021); De Novo Triacylglycerol Biosynthesis TG(24:1(15Z)/22:2(13Z,16Z)/22:2(13Z,16Z)) (SMP24015); De Novo Triacylglycerol Biosynthesis TG(24:1(15Z)/22:2(13Z,16Z)/22:4(7Z,10Z,13Z,16Z)) (SMP24016); De Novo Triacylglycerol Biosynthesis TG(24:1(15Z)/22:2(13Z,16Z)/22:5(4Z,7Z,10Z,13Z,16Z)) (SMP24017); De Novo Triacylglycerol Biosynthesis TG(24:1(15Z)/22:2(13Z,16Z)/22:5(7Z,10Z,13Z,16Z,19Z)) (SMP24022)